cob(II)yrinate a,c-diamide biosynthesis II (late cobalt incorporation) in an organism or community that the file does not name
Subsystem of filtered-Reactions.tbl (DriesClose/Validation-PaRMMoSaHN), a genome-scale metabolic model of an organism or community that the file does not name. It holds 6 reactions and 3 genes.

- 2 S-Adenosyl-L-methionine + UroporphyrinogenIII <-> H+ + 2 S-Adenosyl-homocysteine + Precorrin 2 in the cytosol. S-Adenosyl-L-methionine:uroporphyrin-III C-methyltransferase (EC 2.1.1.107), encoded by BCPNCO_00545. KEGG R03194; MetaNetX MNXR105137.
- S-Adenosyl-L-methionine + Precorrin 4 <-> H+ + S-Adenosyl-homocysteine + Precorrin 5 in the cytosol. S-adenosyl-L-methionine:precorrin-4 C11 methyltransferase (EC 2.1.1.133), encoded by BCPNCO_07210. MetaNetX MNXR102392.
- S-Adenosyl-L-methionine + UroporphyrinogenIII <-> H+ + S-Adenosyl-homocysteine + Precorrin 1 in the cytosol. S-adenosyl-L-methionine:uroporphyrinogen-III C-methyltransferase (EC 2.1.1.107), encoded by BCPNCO_00545. KEGG R07237; MetaNetX MNXR110922.
- S-Adenosyl-L-methionine + Precorrin 1 <-> S-Adenosyl-homocysteine + Precorrin 2 in the cytosol. S-adenosyl-L-methionine:precorrin-1 C-methyltransferase (EC 2.1.1.107), encoded by BCPNCO_00545. KEGG R07238; MetaNetX MNXR110923.
- S-Adenosyl-L-methionine + Cobalt-precorrin 4 -> H+ + S-Adenosyl-homocysteine + Cobalt-precorrin 5 in the cytosol. cobalt-precorrin-4 methyltransferase (EC 2.1.1.133), encoded by BCPNCO_07210.
- 2 H2O + 2 ATP + 2 L-Glutamine + Hydrogenobyrinate -> 2 Phosphate + 2 H+ + 2 ADP + 2 L-Glutamate + Hydrogenobyrinate diamide in the cytosol. rxn06887 (EC 6.3.5.9), encoded by BCPNCO_07185.

Genes: BCPNCO_00545, BCPNCO_07210, BCPNCO_07185